L-isoleucine biosynthesis II in an organism or community that the file does not name
Subsystem of output_orthofinder_from_CFT073 (PaulineGHG/aucomana), a genome-scale metabolic model of an organism or community that the file does not name. It holds 3 reactions and 8 genes.

1. 2-aceto-2-hydroxy-butyrate synthase
   H+ + pyruvate + 2-oxobutanoate → (S)-2-aceto-2-hydroxybutanoate + CO2  (cytosol)
   Genes: (LF82_1109) or (LF82_1107) or (LF82_1102) or (LF82_1108) or (LF82_1110) or (LF82_1106)

2. Branched-chain amino acid aminotransferase
   L-isoleucine + 2-oxoglutarate ⇌ L-glutamate + (3S)-3-methyl-2-oxopentanoate  (cytosol)
   Genes: LF82_1105

3. 2,3-Dihydroxy-3-methylvalerate dehydratase
   (R)-2,3-dihydroxy-3-methylpentanoate → H2O + (3S)-3-methyl-2-oxopentanoate  (cytosol)
   Genes: LF82_1104